Pentose and glucuronate interconversions in Thermotoga neapolitana (strain ATCC 49049 / DSM 4359 / NS-E)
Subsystem of Path2Models BMID000000141116, a genome-scale metabolic model of Thermotoga neapolitana (strain ATCC 49049 / DSM 4359 / NS-E). It holds 13 reactions and 16 genes.
The model assigns no subsystems; reactions are grouped by the KEGG pathway of their KEGG reaction, so a group may be only a fragment of its pathway. Arrows are two-way because the pipeline did not curate directions.

1. D-Ribulose-5-phosphate 3-epimerase, EC 5.1.3.1
   D-xylulose 5-phosphate(2-) <=> D-ribulose 5-phosphate(2-)  (intracellular)
   Genes: CTN_0906 or MetaCyc_GJFG_936_MONOMER

2. beta-D-glucuronoside glucuronosohydrolase, EC 3.2.1.31
   acceptor beta-D-glucuronoside + H2O <=> D-glucopyranuronate + a primary alcohol  (intracellular)
   Genes: CTN_1505

3. D-glucuronate aldose-ketose-isomerase, EC 5.3.1.12
   D-glucopyranuronate <=> D-fructuronate  (intracellular)
   Genes: CTN_0630

4. D-Mannonate:NAD+ 5-oxidoreductase, EC 1.1.1.57
   H(+) + NADH(2-) + D-fructuronate <=> D-mannonate + NAD(+)  (intracellular)
   Genes: CTN_0625

5. D-mannonate hydro-lyase, EC 4.2.1.8
   H2O + 2-dehydro-3-deoxy-D-gluconate <=> D-mannonate  (intracellular)
   Genes: CTN_0624 or MetaCyc_GJFG_651_MONOMER

6. L-Arabinose aldose-ketose-isomerase, EC 5.3.1.4
   L-arabinopyranose <=> L-Ribulose  (intracellular)
   Genes: CTN_0409

7. L-ribulose-5-phosphate 4-epimerase, EC 5.1.3.4
   D-xylulose 5-phosphate(2-) <=> L-ribulose 5-phosphate(2-)  (intracellular)
   Genes: CTN_0401 or MetaCyc_GJFG_413_MONOMER

8. ATP:D-xylulose 5-phosphotransferase, EC 2.7.1.17
   H(+) + D-xylulose 5-phosphate(2-) + ADP <=> ATP + D-Xylulose  (intracellular)
   Genes: CTN_0400 or CTN_0574

9. D-xylose aldose-ketose-isomerase, EC 5.3.1.5
   D-xylose <=> D-Xylulose  (intracellular)
   Genes: CTN_0720

10. D-Galacturonate aldose-ketose-isomerase, EC 5.3.1.12
   D-Tagaturonate <=> alpha-D-galacturonate  (intracellular)
   Genes: CTN_0630

11. ATP:L-xylulose 1-phosphotransferase, EC 2.7.1.5
   ATP + L-Xylulose <=> ADP + L-Xylulose 1-phosphate  (intracellular)
   Genes: CTN_1496

12. L-xylulose 1-phosphate glycolaldehyde-lyase (glycerone-phosphate-forming), EC 4.1.2.19
   H(+) + glycolaldehyde + glycerone phosphate <=> L-Xylulose 1-phosphate  (intracellular)
   Genes: CTN_1497

13. D-altronate hydro-lyase (2-dehydro-3-deoxy-D-gluconate-forming), EC 4.2.1.7
   H2O + 2-dehydro-3-deoxy-D-gluconate <=> D-altronate  (intracellular)
   Genes: MetaCyc_GJFG_1593_MONOMER